Generated by homology with MetaCyc database (JunGeng/Microbiota-D3): L-lysine fermentation to acetate and butanoate
Organism: Eshraghiella crossota DSM 2876
4 reactions and 4 genes.

- 2 acetyl-CoA <-> acetoacetyl-CoA + CoA in the system. acetyl-CoA C-acetyltransferase;acetoacetyl-CoA thiolase;acetyl-CoA acetyltransferase;acetoacetyl-CoA beta-ketothiolase (EC 2.3.1.9), encoded by NQ527_RS07725 [WP_005600883.1].
- acetate + ATP <-> acetyl phosphate + ADP in the system. acetate kinase (EC 2.7.2.1), encoded by NQ527_RS06955 [WP_005600610.1].
- acetyl-CoA + phosphate <-> acetyl phosphate + CoA in the system. phosphate acetyltransferase;phosphotransacetylase (EC 2.3.1.8), encoded by pta [WP_005600613.1].
- butanoyl-CoA + ETF-Oxidized + H+ <-> crotonyl-CoA + ETF-Reduced in the system. butyryl-CoA dehydrogenase;butanoyl-CoA dehydrogenase (EC 1.3.8.1), encoded by NQ527_RS07710 [WP_005600876.1]. PMID 13130521, 13319294, 13130522, 7601336.